One subsystem of Achromobacter xylosoxidans GCA_001298795.1 (cristalzucsd/Achromobacter_xylosoxidans), a genome-scale metabolic model of Achromobacter xylosoxidans: 9 reactions and 8 genes.
The model file names no subsystems; reactions are grouped by the subsystem or pathway that their identifiers have in BiGG, VMH, KEGG or MetaCyc, so a group may be only a fragment of its pathway.

reaction | equation | compartment | EC | gene rule | PMID
Alanine racemase | L-Alanine <=> D-Alanine | cytoplasm | 5.1.1.1 | G_CUI76663__46__1 [CUI76663.1] or G_CUI57856__46__1 [CUI57856.1] | -
D-Amino acid dehydrogenase | H2O + D-Alanine + Flavin adenine dinucleotide oxidized => Flavin adenine dinucleotide reduced + Ammonium + Pyruvate | cytoplasm | 1.4.99.1 | G_CUI29361__46__1 [CUI29361.1] | -
L-alanine transaminase | 2-Oxoglutarate + L-Alanine <=> L-Glutamate + Pyruvate | cytoplasm | 2.6.1.2 | G_CUJ54218__46__1 [CUJ54218.1] | -
Aspartate transaminase | 2-Oxoglutarate + L-Aspartate <=> L-Glutamate + Oxaloacetate | cytoplasm | 2.6.1.1 | G_CUI54290__46__1 [CUI54290.1] or G_CUI54290__46__1 [CUI54290.1] | -
L-asparaginase | H2O + L-Asparagine => Ammonium + L-Aspartate | periplasm | 3.5.1.38, 3.5.5.4, 3.5.1.1 | G_CUJ76489__46__1 [CUJ76489.1] | -
L-aspartase | L-Aspartate => Ammonium + Fumarate | cytoplasm | 4.3.1.1 | G_CUJ61256__46__1 [CUJ61256.1] | -
L-asparaginase | H2O + L-Asparagine => L-Aspartate + Ammonium | cytoplasm | 3.5.1.38, 3.5.5.4, 3.5.1.1 | G_CUJ76489__46__1 [CUJ76489.1] | -
Asparagine synthetase | L-Aspartate + Ammonium + ATP => H+ + Diphosphate + AMP + L-Asparagine | cytoplasm | 6.3.1.1, 6.3.5.4 | G_CUI87468__46__1 [CUI87468.1] | -
Asparagine synthase (glutamine-hydrolysing) | L-Aspartate + ATP + L-Glutamine + H2O => H+ + Diphosphate + L-Glutamate + AMP + L-Asparagine | cytoplasm | 6.3.5.4 | G_CUI87468__46__1 [CUI87468.1] | -

Subsystem: Alanine and Aspartate Metabolism